Pathway: Pentose and glucuronate interconversions - Helicobacter pylori F30
KEGG pathway hpf00040
Organism: Helicobacter pylori F30 (Prokaryotes > Bacteria > Campylobacterota > Helicobacter)
Projected from a reference pathway through KEGG orthologs, so not all of it need apply to this organism.
Class: Metabolism > Carbohydrate metabolism

## Reactions
* D-Glucose 1-phosphate => UDP-glucose. UTP + D-Glucose 1-phosphate <=> Diphosphate + UDP-glucose (R00289, EC 2.7.7.9). Catalysed by UTP--glucose-1-phosphate uridylyltransferase: galU (HPF30_0682).
* D-Ribulose 5-phosphate <=> D-Xylulose 5-phosphate (R01529, EC 5.1.3.1). Catalysed by ribulose-phosphate 3-epimerase: rpe (HPF30_1421).
* D-Ribulose 1-phosphate <=> Glycerone phosphate + Glycolaldehyde (R12696, EC 4.1.2.17). Catalysed by L-fuculose-phosphate aldolase: HPF30_1191.
